One subsystem of Mada85 (Talon-Jost/SynCom), a genome-scale metabolic model of an organism or community that the file does not name: 7 reactions and 4 genes.

1. L-Cysteine hydrogen-sulfide-lyase (deaminating; pyruvate-forming), EC 4.4.1.1, 4.2.1.15
   H2O + L-Cysteine => H+ + Pyruvate + NH3 + H2S  (cytosol)
   Genes: gnl_DSMZ_unitig_0_quiver_consensus_1164917_1166221 or gnl_DSMZ_unitig_0_quiver_consensus_1931995_1930985 or gnl_DSMZ_unitig_0_quiver_consensus_2573318_2572194 or gnl_DSMZ_unitig_0_quiver_consensus_966678_965632
   KEGG R00782; MetaNetX MNXR96994

2. L-Cystine L-Cysteine-lyase (deaminating), EC 4.4.1.1, 4.2.1.15
   H2O + L-Cystine <=> Pyruvate + NH3 + Thiocysteine  (cytosol)
   Genes: gnl_DSMZ_unitig_0_quiver_consensus_1164917_1166221 or gnl_DSMZ_unitig_0_quiver_consensus_1931995_1930985 or gnl_DSMZ_unitig_0_quiver_consensus_2573318_2572194 or gnl_DSMZ_unitig_0_quiver_consensus_966678_965632
   KEGG R02408; MetaNetX MNXR96943

3. Cystathionine L-homocysteine-lyase (deaminating), EC 4.4.1.13, 4.4.1.6, 4.4.1.8
   H2O + Cystathionine => Pyruvate + NH3 + Homocysteine  (cytosol)
   Genes: gnl_DSMZ_unitig_0_quiver_consensus_1164917_1166221 or gnl_DSMZ_unitig_0_quiver_consensus_1931995_1930985 or gnl_DSMZ_unitig_0_quiver_consensus_2573318_2572194 or gnl_DSMZ_unitig_0_quiver_consensus_966678_965632

4. Selenocystathionine L-homocysteine-lyase (deaminating), EC 4.4.1.13, 4.4.1.6, 4.4.1.8
   H2O + Selenocystathionine => Pyruvate + NH3 + Selenohomocysteine  (cytosol)
   Genes: gnl_DSMZ_unitig_0_quiver_consensus_1164917_1166221 or gnl_DSMZ_unitig_0_quiver_consensus_1931995_1930985 or gnl_DSMZ_unitig_0_quiver_consensus_2573318_2572194 or gnl_DSMZ_unitig_0_quiver_consensus_966678_965632
   KEGG R04941; MetaNetX MNXR104316

5. S-Alkyl-L-cysteine alkylthiol-lyase (deaminating), EC 4.4.1.13, 4.4.1.6, 4.4.1.8
   H2O + H+ + S-Alkyl-L-cysteine => Pyruvate + NH3 + Alkyl thiol  (cytosol)
   Genes: gnl_DSMZ_unitig_0_quiver_consensus_1164917_1166221 or gnl_DSMZ_unitig_0_quiver_consensus_1931995_1930985 or gnl_DSMZ_unitig_0_quiver_consensus_2573318_2572194 or gnl_DSMZ_unitig_0_quiver_consensus_966678_965632
   KEGG R02953; MetaNetX MNXR107849

6. RS-CH2-CH(NH3+)COO- thiol-lyase (deaminating), EC 4.4.1.13, 4.4.1.6, 4.4.1.8
   H2O + H+ + S-Aryl-L-cysteine => Pyruvate + NH3 + RSH  (cytosol)
   Genes: gnl_DSMZ_unitig_0_quiver_consensus_1164917_1166221 or gnl_DSMZ_unitig_0_quiver_consensus_1931995_1930985 or gnl_DSMZ_unitig_0_quiver_consensus_2573318_2572194 or gnl_DSMZ_unitig_0_quiver_consensus_966678_965632
   KEGG R03528; MetaNetX MNXR108231

7. L-cystathionine L-homocysteine-lyase (deaminating; pyruvate-forming), EC 4.4.1.13, 4.4.1.6, 4.4.1.8
   H2O + (2R)-2-azaniumyl-4-{[(2R)-2-azaniumyl-2-carboxylatoethyl]sulfanyl}butanoate => Pyruvate + NH3 + Homocysteine  (cytosol)
   Genes: gnl_DSMZ_unitig_0_quiver_consensus_1164917_1166221 or gnl_DSMZ_unitig_0_quiver_consensus_1931995_1930985 or gnl_DSMZ_unitig_0_quiver_consensus_2573318_2572194 or gnl_DSMZ_unitig_0_quiver_consensus_966678_965632

Genes: gnl_DSMZ_unitig_0_quiver_consensus_1164917_1166221, gnl_DSMZ_unitig_0_quiver_consensus_1931995_1930985, gnl_DSMZ_unitig_0_quiver_consensus_2573318_2572194, gnl_DSMZ_unitig_0_quiver_consensus_966678_965632

Subsystem: glucosinolate biosynthesis from dihomomethionine